One subsystem of model_synecho (BioSystemsUM/biomeneco), a genome-scale metabolic model of an organism or community that the file does not name: 12 reactions and 6 genes.

- Oxygen + H2O + Tryptamine + H+ => Indole-3-acetaldehyde + Ammonia + Hydrogen peroxide in the cytoplasmic. Tryptamine + H2O + Oxygen => Indole-3-acetaldehyde + Ammonia + Hydrogen peroxide (EC 1.4.3.22, 1.4.3.4), encoded by WP_010873371.1.
- Indole-3-acetaldehyde + NAD+ + H2O => Indole-3-acetate + NADH + H+ in the cytoplasmic. Indole-3-acetaldehyde + NAD+ + H2O => Indole-3-acetate + NADH + H+ (EC 1.2.1.3), encoded by WP_010873792.1.
- 4-(2-Aminophenyl)-2,4-dioxobutanoate => 4-Hydroxy-2-quinolinecarboxylic acid + H2O in the cytoplasmic. 4-(2-Aminophenyl)-2,4-dioxobutanoate => 4-Hydroxy-2-quinolinecarboxylic acid + H2O (EC 2.6.1.63, 2.6.1.7), no gene assigned.
- 2 Acetyl-CoA <=> Acetoacetyl-CoA + CoA in the cytoplasmic. 2 Acetyl-CoA <=> CoA + Acetoacetyl-CoA (EC 2.3.1.9, 2.3.1.16), encoded by WP_223211359.1.
- 4-(2-Amino-3-hydroxyphenyl)-2,4-dioxobutanoate => Xanthurenic acid + H2O in the cytoplasmic. 4-(2-Amino-3-hydroxyphenyl)-2,4-dioxobutanoate => Xanthurenic acid + H2O (EC 2.6.1.63, 2.6.1.7), no gene assigned.
- L-Tryptophan + 2-Oxoglutarate <=> Indolepyruvate + L-Glutamate in the cytoplasmic. L-Tryptophan + 2-Oxoglutarate <=> Indolepyruvate + L-Glutamate (EC 2.6.1.27), encoded by WP_228670064.1.
- 5-Hydroxy-L-tryptophan + 2-Oxoglutarate <=> 5-Hydroxyindolepyruvate + L-Glutamate in the cytoplasmic. 5-Hydroxy-L-tryptophan + 2-Oxoglutarate <=> 5-Hydroxyindolepyruvate + L-Glutamate (EC 2.6.1.27), encoded by WP_228670064.1.
- Oxygen + Serotonin + H2O => Ammonia + Hydrogen peroxide + 5-Hydroxyindoleacetaldehyde in the cytoplasmic. Serotonin + H2O + Oxygen => 5-Hydroxyindoleacetaldehyde + Ammonia + Hydrogen peroxide (EC 1.4.3.4), encoded by WP_010873371.1.
- 5-Hydroxyindoleacetaldehyde + NAD+ + H2O <=> 5-Hydroxyindoleacetate + NADH + H+ in the cytoplasmic. 5-Hydroxyindoleacetaldehyde + NAD+ + H2O <=> 5-Hydroxyindoleacetate + H+ + NADH (EC 1.2.1.3), encoded by WP_010873792.1.
- Oxygen + 3-Hydroxykynurenamine + H+ => 4,8-Dihydroxyquinoline + Ammonia + Hydrogen peroxide in the cytoplasmic. 3-Hydroxykynurenamine + Oxygen => 4,8-Dihydroxyquinoline + Ammonia + Hydrogen peroxide (EC 1.4.3.4), encoded by WP_010873371.1.
- CoA + 2-Oxoadipate + NAD+ <=> Glutaryl-CoA + CO2 + NADH + H+ in the cytoplasmic. 2-Oxoadipate + CoA + NAD+ <=> Glutaryl-CoA + CO2 + NADH + H+ (EC 1.2.4.2, 2.3.1.61, 1.8.1.4), encoded by WP_020861380.1.
- 2 3-Hydroxyanthranilate + 4 Oxygen => Cinnavalininate + 2 Hydrogen peroxide + 2 Superoxide + 2 H+ in the cytoplasmic. 2 3-Hydroxyanthranilate + 4 Oxygen => Cinnavalininate + 2 Superoxide + 2 Hydrogen peroxide + 2 H+ (EC 1.11.1.21, 1.11.1.6), encoded by WP_020861737.1.

Subsystem: Tryptophan metabolism